One subsystem of filtered-Reactions.tbl (DriesClose/Validation-PaRMMoSaHN), a genome-scale metabolic model of an organism or community that the file does not name: 14 reactions and 2 genes.

- ATP + 2'-Deoxy-5-hydroxymethylcytidine-5'-diphosphate <=> ADP + 2'-Deoxy-5-hydroxymethylcytidine-5'-triphosphate in the cytosol. ATP:2'-deoxy-5-hydroxymethylcytidine-5'-diphosphate phosphotransferase (EC 2.7.4.6), encoded by EGBHEG_24165.
- ATP + UDP <=> ADP + UTP in the cytosol. ATP:UDP phosphotransferase (EC 2.7.4.6), encoded by EGBHEG_24165.
- ATP + GDP <=> ADP + GTP in the cytosol. ATP:GDP phosphotransferase (EC 2.7.4.6), encoded by EGBHEG_24165.
- ATP + NDP <=> ADP + NTP in the cytosol. ATP:nucleoside-diphosphate phosphotransferase (EC 2.7.4.6), encoded by EGBHEG_24165.
- ATP + CDP <=> ADP + CTP in the cytosol. ATP:CDP phosphotransferase (EC 2.7.4.6), encoded by EGBHEG_24165.
- ATP + IDP <=> ADP + ITP in the cytosol. ATP:IDP phosphotransferase (EC 2.7.4.6), encoded by EGBHEG_24165.
- ATP + dADP <=> ADP + dATP in the cytosol. ATP:dADP phosphotransferase (EC 2.7.4.6), encoded by EGBHEG_24165.
- ATP + dGDP <=> ADP + dGTP in the cytosol. ATP:dGDP phosphotransferase (EC 2.7.4.6), encoded by EGBHEG_24165.
- H+ + ATP + dTMP <=> ADP + dTDP in the cytosol. ATP:dTMP phosphotransferase (EC 2.7.4.12, 2.7.4.13, 2.7.4.9), encoded by EGBHEG_24465.
- ATP + dTDP <=> ADP + TTP in the cytosol. ATP:dTDP phosphotransferase (EC 2.7.4.6), encoded by EGBHEG_24165.
- H+ + ATP + dUMP <=> ADP + dUDP in the cytosol. ATP:dUMP phosphotransferase (EC 2.7.4.12, 2.7.4.13, 2.7.4.9), encoded by EGBHEG_24465.
- ATP + dUDP <=> ADP + dUTP in the cytosol. ATP:dUDP phosphotransferase (EC 2.7.4.6), encoded by EGBHEG_24165.
- ATP + dCDP <=> ADP + dCTP in the cytosol. ATP:dCDP phosphotransferase (EC 2.7.4.6), encoded by EGBHEG_24165.
- ATP + dIDP <=> ADP + dITP in the cytosol. ATP:dIDP phosphotransferase (EC 2.7.4.6), encoded by EGBHEG_24165.

Genes: EGBHEG_24165, EGBHEG_24465

Subsystem: pyrimidine deoxyribonucleotide phosphorylation